output_orthofinder_from_ec042 (PaulineGHG/aucomana): 2,3-dihydroxybenzoate biosynthesis
Organism: an organism or community that the file does not name
3 reactions and 5 genes.

reaction | equation | compartment | EC | gene rule | PMID
menaquinone-specific isochorismate synthase | chorismate ⇌ isochorismate | cytosol | - | (EcHS_A0644) or (EcHS_A2411) | -
putative isochorismatase | H2O + isochorismate → pyruvate + (2S,3S)-2,3-dihydroxy-2,3-dihydrobenzoate | cytosol | - | (EcHS_A0646) or (EcHS_A1961) | -
2,3-dihydro-2,3-dihydroxybenzoate dehydrogenase | (2S,3S)-2,3-dihydroxy-2,3-dihydrobenzoate + NAD+ → 2,3-dihydroxybenzoate + NADH + H+ | cytosol | - | EcHS_A0647 | -

Genes: EcHS_A0647, EcHS_A0646, EcHS_A1961, EcHS_A0644, EcHS_A2411